SRR9206215.asm1 (Gibbons-Lab/2021_microbiome_course_data): Transport, Inner Membrane (part 1 of 2)
Organism: an organism or community that the file does not name
211 reactions and 77 genes.
The model file names no subsystems; reactions are grouped by the subsystem or pathway that their identifiers have in BiGG, VMH, KEGG or MetaCyc, so a group may be only a fragment of its pathway.

1. 1,2 diacylglycerol transport via flipping (periplasm to cytoplasm, n-C12:0)
   1,2-Diacyl-sn-glycerol (didodecanoyl, n-C12:0) [periplasm] -> 1,2-Diacyl-sn-glycerol (didodecanoyl, n-C12:0) [cytosol]

2. 1,2 diacylglycerol transport via flipping (periplasm to cytoplasm, n-C14:0)
   1,2-Diacyl-sn-glycerol (ditetradecanoyl, n-C14:0) [periplasm] -> 1,2-Diacyl-sn-glycerol (ditetradecanoyl, n-C14:0) [cytosol]

3. 1,2 diacylglycerol transport via flipping (periplasm to cytoplasm, n-C14:1)
   1,2-Diacyl-sn-glycerol (ditetradec-7-enoyl, n-C14:1) [periplasm] -> 1,2-Diacyl-sn-glycerol (ditetradec-7-enoyl, n-C14:1) [cytosol]

4. 1,2 diacylglycerol transport via flipping (periplasm to cytoplasm, n-C16:0)
   1,2-Diacyl-sn-glycerol (dihexadecanoyl, n-C16:0) [periplasm] -> 1,2-Diacyl-sn-glycerol (dihexadecanoyl, n-C16:0) [cytosol]

5. 1,2 diacylglycerol transport via flipping (periplasm to cytoplasm, n-C16:1)
   1,2-Diacyl-sn-glycerol (dihexadec-9-enoyl, n-C16:1) [periplasm] -> 1,2-Diacyl-sn-glycerol (dihexadec-9-enoyl, n-C16:1) [cytosol]

6. 1,2 diacylglycerol transport via flipping (periplasm to cytoplasm, n-C18:0)
   1,2-Diacyl-sn-glycerol (dioctadecanoyl, n-C18:0) [periplasm] -> 1,2-Diacyl-sn-glycerol (dioctadecanoyl, n-C18:0) [cytosol]

7. 1,2 diacylglycerol transport via flipping (periplasm to cytoplasm, n-C18:1)
   1,2-Diacyl-sn-glycerol (dioctadec-11-enoyl, n-C18:1) [periplasm] -> 1,2-Diacyl-sn-glycerol (dioctadec-11-enoyl, n-C18:1) [cytosol]

8. (R)-Propane-1,2-diol facilitated transport (periplasm)
   (R)-Propane-1,2-diol [periplasm] <-> (R)-Propane-1,2-diol [cytosol]
   Genes: k141_42_258

9. (S)-Propane-1,2-diol facilitated transport (periplasm)
   (S)-Propane-1,2-diol [periplasm] <-> (S)-Propane-1,2-diol [cytosol]
   Genes: k141_42_258

10. 2 5 diketo D gluconate transport via proton symport  reversible  periplasm
   2,5-diketo-D-gluconate [periplasm] + H+ [periplasm] -> 2,5-diketo-D-gluconate [cytosol] + H+ [cytosol]

11. 2-Acyl-sn-glycero-3-phosphoethanolamine (n-C12:0) transporter via facilitated diffusion (periplasm)
   2-Acyl-sn-glycero-3-phosphoethanolamine (n-C12:0) [periplasm] -> 2-Acyl-sn-glycero-3-phosphoethanolamine (n-C12:0) [cytosol]

12. 2-Acyl-sn-glycero-3-phosphoethanolamine (n-C14:0) transporter via facilitated diffusion (periplasm)
   2-Acyl-sn-glycero-3-phosphoethanolamine (n-C14:0) [periplasm] -> 2-Acyl-sn-glycero-3-phosphoethanolamine (n-C14:0) [cytosol]

13. 2-Acyl-sn-glycero-3-phosphoethanolamine (n-C14:1) transporter via facilitated diffusion (periplasm)
   2-Acyl-sn-glycero-3-phosphoethanolamine (n-C14:1) [periplasm] -> 2-Acyl-sn-glycero-3-phosphoethanolamine (n-C14:1) [cytosol]

14. 2-Acyl-sn-glycero-3-phosphoethanolamine (n-C16:1) transporter via facilitated diffusion (periplasm)
   2-Acyl-sn-glycero-3-phosphoethanolamine (n-C16:1) [periplasm] -> 2-Acyl-sn-glycero-3-phosphoethanolamine (n-C16:1) [cytosol]

15. 2-Acyl-sn-glycero-3-phosphoethanolamine (n-C18:0) transporter via facilitated diffusion (periplasm)
   2-Acyl-sn-glycero-3-phosphoethanolamine (n-C18:0) [periplasm] -> 2-Acyl-sn-glycero-3-phosphoethanolamine (n-C18:0) [cytosol]

16. 2-Acyl-sn-glycero-3-phosphoethanolamine (n-C18:1) transporter via facilitated diffusion (periplasm)
   2-Acyl-sn-glycero-3-phosphoethanolamine (n-C18:1) [periplasm] -> 2-Acyl-sn-glycero-3-phosphoethanolamine (n-C18:1) [cytosol]

17. 2-Acyl-sn-glycero-3-phosphoglycerol (n-C12:0) transporter via facilitated diffusion (periplasm)
   2-Acyl-sn-glycero-3-phosphoglycerol (n-C12:0) [periplasm] -> 2-Acyl-sn-glycero-3-phosphoglycerol (n-C12:0) [cytosol]

18. 2-Acyl-sn-glycero-3-phosphoglycerol (n-C14:1) transporter via facilitated diffusion (periplasm)
   2-Acyl-sn-glycero-3-phosphoglycerol (n-C14:1) [periplasm] -> 2-Acyl-sn-glycero-3-phosphoglycerol (n-C14:1) [cytosol]

19. 2-Acyl-sn-glycero-3-phosphoglycerol (n-C16:0) transporter via facilitated diffusion (periplasm)
   2-Acyl-sn-glycero-3-phosphoglycerol (n-C16:0) [periplasm] -> 2-Acyl-sn-glycero-3-phosphoglycerol (n-C16:0) [cytosol]

20. 2-Acyl-sn-glycero-3-phosphoglycerol (n-C16:1) transporter via facilitated diffusion (periplasm)
   2-Acyl-sn-glycero-3-phosphoglycerol (n-C16:1) [periplasm] -> 2-Acyl-sn-glycero-3-phosphoglycerol (n-C16:1) [cytosol]

21. 2-Acyl-sn-glycero-3-phosphoglycerol (n-C18:1) transporter via facilitated diffusion (periplasm)
   2-Acyl-sn-glycero-3-phosphoglycerol (n-C18:1) [periplasm] -> 2-Acyl-sn-glycero-3-phosphoglycerol (n-C18:1) [cytosol]

22. 2 ketogluconate transporter
   2-Dehydro-D-gluconate [periplasm] + H+ [periplasm] -> 2-Dehydro-D-gluconate [cytosol] + H+ [cytosol]

23. 4 Oxopentanoate transport via Na symport
   4 Oxopentanoate [periplasm] + Sodium [periplasm] -> 4 Oxopentanoate [cytosol] + Sodium [cytosol]

24. N-Acetyl-D-glucosamine transport via PEP:Pyr PTS  (periplasm)
   N-Acetyl-D-glucosamine [periplasm] + Phosphoenolpyruvate [cytosol] -> N-Acetyl-D-glucosamine 6-phosphate [cytosol] + Pyruvate [cytosol]
   Genes: k141_51_52

25. Adenine transport via proton symport (reversible) (periplasm)
   Adenine [periplasm] + H+ [periplasm] -> Adenine [cytosol] + H+ [cytosol]
   Genes: k141_42_33

26. Adenosine transport in via proton symport (periplasm)
   Adenosine [periplasm] + H+ [periplasm] -> Adenosine [cytosol] + H+ [cytosol]
   Genes: k141_82_18

27. D-alanyl-D-alanine (DalaDala) transport via ABC system (periplasm)
   D-Alanyl-D-alanine [periplasm] + ATP [cytosol] + H2O [cytosol] -> ADP [cytosol] + D-Alanyl-D-alanine [cytosol] + H+ [cytosol] + Phosphate [cytosol]
   Genes: k141_51_335

28. L-alanine transport via ABC system (periplasm)
   L-Alanine [periplasm] + ATP [cytosol] + H2O [cytosol] -> ADP [cytosol] + L-Alanine [cytosol] + H+ [cytosol] + Phosphate [cytosol]
   Genes: k141_16_6 or k141_82_37 or (k141_16_6 and k141_69_21)

29. Ampicilin transport  periplasm
   Ampicillin [periplasm] -> Ampicillin [cytosol]

30. Arginine/agmatine antiport (periplasm)
   Agmatine [cytosol] + L-Arginine [periplasm] <-> Agmatine [periplasm] + L-Arginine [cytosol]

31. L-arginine transport via ABC system (periplasm), EC 3.6.3.21
   L-Arginine [periplasm] + ATP [cytosol] + H2O [cytosol] -> ADP [cytosol] + L-Arginine [cytosol] + H+ [cytosol] + Phosphate [cytosol]
   Genes: k141_44_69 or k141_54_37 or k141_90_16 or k141_93_91

32. L-aspartate transport via ABC system (periplasm), EC 3.6.3.21
   L-Aspartate [periplasm] + ATP [cytosol] + H2O [cytosol] -> ADP [cytosol] + L-Aspartate [cytosol] + H+ [cytosol] + Phosphate [cytosol]
   Genes: k141_16_8 or k141_90_16

33. L-aspartate uptake via facillitated diffusion
   L-Aspartate [periplasm] <-> L-Aspartate [cytosol]
   Genes: k141_88_230

34. Succinate:aspartate antiporter (periplasm)
   L-Aspartate [periplasm] + Succinate [cytosol] <-> L-Aspartate [cytosol] + Succinate [periplasm]
   Genes: k141_98_10

35. Succinate transport via diffusion in (periplasm)
   Succinate [periplasm] <-> Succinate [cytosol]
   Genes: k141_88_230

36. Succinate:fumarate antiporter (periplasm)
   Fumarate [periplasm] + Succinate [cytosol] <-> Fumarate [cytosol] + Succinate [periplasm]
   Genes: k141_98_10

37. Fumarate transport via diffusion in (periplasm)
   Fumarate [periplasm] <-> Fumarate [cytosol]
   Genes: k141_88_230

38. Succintate transport via proton symport (3 H) (periplasm)
   3 H+ [periplasm] + Succinate [periplasm] -> 3 H+ [cytosol] + Succinate [cytosol]
   Genes: k141_98_10

39. Succinate:malate antiporter (periplasm)
   L-Malate [periplasm] + Succinate [cytosol] <-> L-Malate [cytosol] + Succinate [periplasm]
   Genes: k141_98_10

40. Succinate:D-tartrate antiporter (periplasm)
   Succinate [cytosol] + D-tartrate [periplasm] <-> Succinate [periplasm] + D-tartrate [cytosol]
   Genes: k141_98_10

41. D Tartrate facilitated transport periplasm
   D-tartrate [periplasm] <-> D-tartrate [cytosol]
   Genes: k141_30_58

42. L-asparate transport via proton symport (3 H) (periplasm)
   L-Aspartate [periplasm] + 3 H+ [periplasm] -> L-Aspartate [cytosol] + 3 H+ [cytosol]
   Genes: k141_98_10

43. L-aspartate transport in via proton symport (periplasm)
   L-Aspartate [periplasm] + H+ [periplasm] -> L-Aspartate [cytosol] + H+ [cytosol]
   Genes: k141_54_148

44. Bicarbonate transport via ABC system (periplasm)
   ATP [cytosol] + H2O [cytosol] + Bicarbonate [periplasm] -> ADP [cytosol] + H+ [cytosol] + Bicarbonate [cytosol] + Phosphate [cytosol]
   Genes: k141_35_5

45. Calcium transport via ABC system (periplasm), EC 3.6.3.8
   ATP [cytosol] + Calcium [periplasm] + H2O [cytosol] -> ADP [cytosol] + Calcium [cytosol] + H+ [cytosol] + Phosphate [cytosol]
   Genes: k141_34_13

46. Cadmium (Cd+2) transport out via proton antiport (periplasm)
   Cadmium [cytosol] + H+ [periplasm] + Potassium [periplasm] -> Cadmium [periplasm] + H+ [cytosol] + Potassium [cytosol]
   Genes: k141_79_5 or (k141_79_4 and k141_79_5)

47. L-Cysteinylglycine (Cys-Gly) transport via ABC system (periplasm)
   ATP [cytosol] + Cys Gly [periplasm] + H2O [cytosol] -> ADP [cytosol] + Cys Gly [cytosol] + H+ [cytosol] + Phosphate [cytosol]
   Genes: k141_51_335

48. Choline transport via ABC system (periplasm)
   ATP [cytosol] + Choline [periplasm] + H2O [cytosol] -> ADP [cytosol] + Choline [cytosol] + H+ [cytosol] + Phosphate [cytosol]
   Genes: k141_46_33 or (k141_46_32 and k141_46_33)

49. Chloramphenicol transport via diffusion  periplasm to cytosol
   Chloramphenicol [periplasm] -> Chloramphenicol [cytosol]

50. CO2 transporter via diffusion (periplasm)
   CO2 [periplasm] <-> CO2 [cytosol]
   Genes: none (spontaneous)

51. Cobalt transport out via proton antiporter (periplasm)
   Co2+ [cytosol] + H+ [periplasm] + Potassium [periplasm] -> Co2+ [periplasm] + H+ [cytosol] + Potassium [cytosol]
   Genes: k141_79_5 or (k141_79_4 and k141_79_5)

52. L-carnitine transport via ABC system (periplasm)
   ATP [cytosol] + L-Carnitine [periplasm] + H2O [cytosol] -> ADP [cytosol] + L-Carnitine [cytosol] + H+ [cytosol] + Phosphate [cytosol]
   Genes: k141_46_33 or (k141_46_32 and k141_46_33)

53. Crotonobetaine transport via ABC system (periplasm)
   ATP [cytosol] + Crotonobetaine [periplasm] + H2O [cytosol] -> ADP [cytosol] + Crotonobetaine [cytosol] + H+ [cytosol] + Phosphate [cytosol]
   Genes: k141_46_32 and k141_46_33

54. Cronobetaine outward transport (H+ antiport)
   Crotonobetaine [periplasm] + H+ [periplasm] <-> Crotonobetaine [cytosol] + H+ [cytosol]

55. Copper transport via ABC system (periplasm), EC 3.6.3.4
   ATP [cytosol] + Copper [periplasm] + H2O [cytosol] -> ADP [cytosol] + Copper [cytosol] + H+ [cytosol] + Phosphate [cytosol]
   Genes: k141_69_41 or k141_88_281

56. Cytidine transport in via proton symport (periplasm)
   Cytidine [periplasm] + H+ [periplasm] -> Cytidine [cytosol] + H+ [cytosol]
   Genes: k141_82_18

57. Co transport via diffusion (periplasm to cytosol)
   Carbon monoxide [periplasm] <-> Carbon monoxide [cytosol]
   Genes: none (spontaneous)

58. Deoxyadenosine transport in via proton symport (periplasm)
   Deoxyadenosine [periplasm] + H+ [periplasm] -> Deoxyadenosine [cytosol] + H+ [cytosol]
   Genes: k141_82_18

59. D-alanine transport via ABC peptide transporter
   D-Alanine [periplasm] + ATP [cytosol] + H2O [cytosol] -> ADP [cytosol] + D-Alanine [cytosol] + H+ [cytosol] + Phosphate [cytosol]

60. Deoxycytidine transport in via proton symport (periplasm)
   Deoxycytidine [periplasm] + H+ [periplasm] -> Deoxycytidine [cytosol] + H+ [cytosol]
   Genes: k141_82_18

61. Deoxyguanosine transport in via proton symport (periplasm)
   Deoxyguanosine [periplasm] + H+ [periplasm] -> Deoxyguanosine [cytosol] + H+ [cytosol]
   Genes: k141_82_18

62. Deoxyinosine transport in via proton symport (periplasm)
   Deoxyinosine [periplasm] + H+ [periplasm] -> Deoxyinosine [cytosol] + H+ [cytosol]
   Genes: k141_82_18

63. Deoxy D ribose transport via proton symport periplasm
   Deoxyribose [periplasm] + H+ [periplasm] -> Deoxyribose [cytosol] + H+ [cytosol]
   Genes: k141_75_29

64. Deoxyuridine transport in via proton symport (periplasm)
   Deoxyuridine [periplasm] + H+ [periplasm] -> Deoxyuridine [cytosol] + H+ [cytosol]
   Genes: k141_82_18

65. 1-deoxy-d-xyluose transport
   1-deoxy-D-xylulose [periplasm] + H+ [periplasm] -> 1-deoxy-D-xylulose [cytosol] + H+ [cytosol]

66. D-lactate transport via proton symport (periplasm)
   H+ [periplasm] + D-Lactate [periplasm] -> H+ [cytosol] + D-Lactate [cytosol]
   Genes: k141_93_73

67. Fatty-acid--CoA ligase (butanoate transport via vectoral Co-A coupling)
   ATP [cytosol] + Butyrate (n-C4:0) [periplasm] + CoA [cytosol] + H+ [periplasm] -> AMP [cytosol] + Butanoyl-CoA [cytosol] + H+ [cytosol] + Diphosphate [cytosol]
   Genes: k141_57_90

68. Fatty-acid--CoA ligase (isovalerate transport via vectoral Co-A coupling)
   3-Methylbutanoic acid [periplasm] + ATP [cytosol] + CoA [cytosol] + H+ [periplasm] -> AMP [cytosol] + H+ [cytosol] + Isovaleryl-CoA [cytosol] + Diphosphate [cytosol]
   Genes: k141_57_90

69. Fatty-acid--CoA ligase (pentanoate / valerate transport via vectoral Co-A coupling)
   ATP [cytosol] + CoA [cytosol] + H+ [periplasm] + Pentanoate [periplasm] -> AMP [cytosol] + H+ [cytosol] + Diphosphate [cytosol] + Pentanoyl-CoA [cytosol]
   Genes: k141_31_157 or k141_57_90 or k141_76_11

70. Formaldehyde transport via diffusion (periplasm)
   Formaldehyde [periplasm] <-> Formaldehyde [cytosol]
   Genes: none (spontaneous)

71. Iron (III) transport via ABC system (GTP) (periplasm)
   Iron (Fe3+) [periplasm] + GTP [cytosol] + H2O [cytosol] -> Iron (Fe3+) [cytosol] + GDP [cytosol] + H+ [cytosol] + Phosphate [cytosol]
   Genes: k141_36_37

72. Enterochelin transport2 via ABC system periplasm
   ATP [cytosol] + Enterochelin [cytosol] + H2O [cytosol] -> ADP [cytosol] + Enterochelin [periplasm] + H+ [cytosol] + Phosphate [cytosol]
   Genes: k141_88_414

73. Fructose transport via PEP:Pyr PTS (f6p generating) (periplasm)
   D-Fructose [periplasm] + Phosphoenolpyruvate [cytosol] -> D-Fructose 6-phosphate [cytosol] + Pyruvate [cytosol]
   Genes: k141_51_52

74. D-fructose transport via PEP:Pyr PTS (periplasm)
   D-Fructose [periplasm] + Phosphoenolpyruvate [cytosol] -> D-Fructose 1-phosphate [cytosol] + Pyruvate [cytosol]
   Genes: k141_51_52

75. L-fucose transport via proton symport (periplasm)
   L-Fucose [periplasm] + H+ [periplasm] -> L-Fucose [cytosol] + H+ [cytosol]
   Genes: k141_75_29

76. Fumarate transport via proton symport (3 H) (periplasm)
   Fumarate [periplasm] + 3 H+ [periplasm] -> Fumarate [cytosol] + 3 H+ [cytosol]
   Genes: k141_98_10

77. D-galactarte transport via proton symport, reversible (periplasm)
   D-Galactarate [periplasm] + H+ [periplasm] -> D-Galactarate [cytosol] + H+ [cytosol]
   Genes: k141_54_113 or k141_93_84

78. D-galactose transport via ABC system (periplasm), EC 3.6.3.17
   ATP [cytosol] + D-Galactose [periplasm] + H2O [cytosol] -> ADP [cytosol] + D-Galactose [cytosol] + H+ [cytosol] + Phosphate [cytosol]
   Genes: k141_69_21

79. D-galactose transport in via proton symport (periplasm)
   D-Galactose [periplasm] + H+ [periplasm] -> D-Galactose [cytosol] + H+ [cytosol]
   Genes: k141_89_29

80. D-glucuronate transport via proton symport, reversible (periplasm)
   D-Glucuronate [periplasm] + H+ [periplasm] -> D-Glucuronate [cytosol] + H+ [cytosol]
   Genes: k141_7_29

81. D-glucose transport via PEP:Pyr PTS (periplasm)
   D-Glucose [periplasm] + Phosphoenolpyruvate [cytosol] -> D-Glucose 6-phosphate [cytosol] + Pyruvate [cytosol]
   Genes: k141_51_52

82. D-glucose transport in via proton symport (periplasm)
   D-Glucose [periplasm] + H+ [periplasm] -> D-Glucose [cytosol] + H+ [cytosol]
   Genes: k141_51_280 or k141_89_29

83. L-glutamine transport via ABC system (periplasm), EC 3.6.3.21
   ATP [cytosol] + L-Glutamine [periplasm] + H2O [cytosol] -> ADP [cytosol] + L-Glutamine [cytosol] + H+ [cytosol] + Phosphate [cytosol]
   Genes: k141_31_53 or k141_44_69

84. 4-aminobutyrate/glutamate antiport (periplasm)
   4-Aminobutanoate [cytosol] + L-Glutamate [periplasm] <-> 4-Aminobutanoate [periplasm] + L-Glutamate [cytosol]
   Genes: k141_34_41

85. L-glutamate transport via ABC system (periplasm), EC 3.6.3.21
   ATP [cytosol] + L-Glutamate [periplasm] + H2O [cytosol] -> ADP [cytosol] + L-Glutamate [cytosol] + H+ [cytosol] + Phosphate [cytosol]
   Genes: k141_16_8 or k141_90_16

86. L-glutamate transport via proton symport, reversible (periplasm)
   L-Glutamate [periplasm] + H+ [periplasm] -> L-Glutamate [cytosol] + H+ [cytosol]
   Genes: k141_54_148

87. Glyceraldehyde facilitated diffusion (periplasm)
   D-Glyceraldehyde [periplasm] <-> D-Glyceraldehyde [cytosol]
   Genes: k141_42_258

88. Glycolate transport via proton symport, reversible (periplasm)
   Glycolate [periplasm] + H+ [periplasm] -> Glycolate [cytosol] + H+ [cytosol]
   Genes: k141_93_73

89. Glycerol transport via channel (periplasm)
   Glycerol [cytosol] <-> Glycerol [periplasm]
   Genes: k141_42_258 (can also be spontaneous)

90. Glycine transport via facillitated diffusion
   Glycine [cytosol] <-> Glycine [periplasm]
   Genes: k141_42_258

91. Guanosine transport in via proton symport (periplasm)
   Guanosine [periplasm] + H+ [periplasm] -> Guanosine [cytosol] + H+ [cytosol]
   Genes: k141_82_18

92. Glutathione export via ABC system (cytoplasm to periplasm)
   ATP [cytosol] + Reduced glutathione [cytosol] + H2O [cytosol] -> ADP [cytosol] + Reduced glutathione [periplasm] + H+ [cytosol] + Phosphate [cytosol]
   Genes: k141_41_20 or k141_57_102 or k141_88_414 or (k141_51_335 and k141_57_102)

93. Guanine transport in via proton symport (periplasm)
   Guanine [periplasm] + H+ [periplasm] -> Guanine [cytosol] + H+ [cytosol]
   Genes: k141_42_33

94. Guanine transport via diffusion (periplasm)
   Guanine [periplasm] <-> Guanine [cytosol]
   Genes: k141_42_33

95. H2O transport via diffusion (periplasm)
   H2O [periplasm] <-> H2O [cytosol]
   Genes: k141_42_258 (can also be spontaneous)

96. Hydrogen transport diffusion (periplasm)
   Hydrogen [periplasm] <-> Hydrogen [cytosol]
   Genes: (k141_42_278 and k141_42_280) (can also be spontaneous)

97. Mercury  Hg2  transport via diffusion  periplasm to cytoplasm
   Mercury charged 2 [periplasm] -> Mercury charged 2 [cytosol]

98. L-histidine transport via ABC system (periplasm), EC 3.6.3.21
   ATP [cytosol] + H2O [cytosol] + L-Histidine [periplasm] -> ADP [cytosol] + H+ [cytosol] + L-Histidine [cytosol] + Phosphate [cytosol]
   Genes: k141_82_37 or k141_90_16

99. H+/K+ gastric/non-gastric P-ATPase and ABC ATPase (periplasm), EC 3.6.3.10, 3.6.3.12
   ATP [cytosol] + H2O [cytosol] + Potassium [periplasm] -> ADP [cytosol] + H+ [periplasm] + Potassium [cytosol] + Phosphate [cytosol]
   Genes: k141_65_3 and k141_65_4 and k141_65_5

100. L-isoleucine transport via ABC system (periplasm)
   ATP [cytosol] + H2O [cytosol] + L-Isoleucine [periplasm] -> ADP [cytosol] + H+ [cytosol] + L-Isoleucine [cytosol] + Phosphate [cytosol]
   Genes: k141_16_6 or k141_90_16 or (k141_16_6 and k141_69_21)

101. Indole transport via proton symport, irreversible (periplasm)
   H+ [periplasm] + Indole [periplasm] -> H+ [cytosol] + Indole [cytosol]
   Genes: k141_88_358 or (k141_51_348 and k141_88_358) or (k141_54_46 and k141_88_358)

102. Inosine transport in via proton symport (periplasm)
   H+ [periplasm] + Inosine [periplasm] -> H+ [cytosol] + Inosine [cytosol]
   Genes: k141_82_18

103. Lactose transport via proton aniport (periplasm)
   H+ [periplasm] + Lactose [cytosol] -> H+ [cytosol] + Lactose [periplasm]
   Genes: k141_88_164

104. L-leucine transport via ABC system (periplasm)
   ATP [cytosol] + H2O [cytosol] + L-Leucine [periplasm] -> ADP [cytosol] + H+ [cytosol] + L-Leucine [cytosol] + Phosphate [cytosol]
   Genes: k141_16_6 or k141_82_37 or k141_90_16 or (k141_16_6 and k141_69_21)

105. L-Lyxose transport via proton symport (periplasm)
   H+ [periplasm] + L-Lyxose [periplasm] -> H+ [cytosol] + L-Lyxose [cytosol]
   Genes: k141_31_168

106. L-lactate reversible transport via proton symport (periplasm)
   H+ [periplasm] + L-Lactate [periplasm] -> H+ [cytosol] + L-Lactate [cytosol]
   Genes: k141_93_73

107. Maltohexaose transport via ABC system (periplasm)
   ATP [cytosol] + H2O [cytosol] + Maltohexaose [periplasm] -> ADP [cytosol] + H+ [cytosol] + Maltohexaose [cytosol] + Phosphate [cytosol]
   Genes: k141_31_188 or k141_93_104

108. Maltose transport via ABC system (periplasm), EC 3.6.3.19
   ATP [cytosol] + H2O [cytosol] + Maltose [periplasm] -> ADP [cytosol] + H+ [cytosol] + Maltose [cytosol] + Phosphate [cytosol]
   Genes: k141_31_188 or k141_93_104

109. Maltose transport via PEP:Pyr PTS (periplasm)
   Maltose [periplasm] + Phosphoenolpyruvate [cytosol] -> Maltose 6'-phosphate [cytosol] + Pyruvate [cytosol]
   Genes: k141_51_52

110. Malate transport via proton symport (3 H) (periplasm)
   3 H+ [periplasm] + L-Malate [periplasm] -> 3 H+ [cytosol] + L-Malate [cytosol]
   Genes: k141_98_10

111. D-mannose transport via PEP:Pyr PTS (periplasm)
   D-Mannose [periplasm] + Phosphoenolpyruvate [cytosol] -> D-Mannose 6-phosphate [cytosol] + Pyruvate [cytosol]
   Genes: k141_51_52

112. Methanol reversible transport via diffusion (periplasm)
   Methanol [periplasm] <-> Methanol [cytosol]
   Genes: none (spontaneous)

113. L-methionine transport via ABC system (periplasm)
   ATP [cytosol] + H2O [cytosol] + L-Methionine [periplasm] -> ADP [cytosol] + H+ [cytosol] + L-Methionine [cytosol] + Phosphate [cytosol]
   Genes: k141_51_171 or k141_90_16 or (k141_29_14 and k141_51_171) or (k141_29_14 and k141_51_322)

114. Magnesium transport in via proton symport (periplasm)
   H+ [periplasm] + Magnesium [periplasm] -> H+ [cytosol] + Magnesium [cytosol]
   Genes: k141_42_209